Clostridium beijerinckii NCIMB 8052 (jmcamza/biotech-strains-gems): Fatty Acid Degradation
Organism: Clostridium beijerinckii NCIMB 8052
4 reactions and 5 genes.
The model file names no subsystems; reactions are grouped by the subsystem or pathway that their identifiers have in BiGG, VMH, KEGG or MetaCyc, so a group may be only a fragment of its pathway.

reaction | equation | compartment | EC | gene rule | PMID
Acyl-CoA dehydrogenase (butanoyl-CoA) | Crotonoyl-CoA + H+ + NADH -> Butanoyl-CoA + NAD+ | cytosol | 1.3.99.2 | KDJ94_RS01790 [WP_011967672_1] or KDJ94_RS23760 [WP_012060698_1] or KDJ94_RS26525 [WP_012061205_1] | -
Acyl-CoA dehydrogenase (hexanoyl-CoA) | H+ + Trans-Hex-2-enoyl-CoA + NADH -> Hexanoyl-CoA (n-C6:0CoA) + NAD+ | cytosol | 1.3.1.44 | KDJ94_RS01790 [WP_011967672_1] or KDJ94_RS26525 [WP_012061205_1] | -
Fatty acid  CoA ligase  tetradecanoate | ATP + CoA + Tetradecanoate (n-C14:0) -> AMP + Diphosphate + Tetradecanoyl-CoA (n-C14:0CoA) | cytosol | - | KDJ94_RS01435 [WP_011967606_1] or KDJ94_RS11110 [WP_012058322_1] | -
Fatty acid  CoA ligase  octadecanoate | ATP + CoA + Octadecanoate (n-C18:0) -> AMP + Diphosphate + Stearyl CoA n C180CoA | cytosol | 6.2.1.3 | KDJ94_RS01435 [WP_011967606_1] or KDJ94_RS11110 [WP_012058322_1] | -

Genes: KDJ94_RS01790, KDJ94_RS23760, KDJ94_RS26525, KDJ94_RS01435, KDJ94_RS11110